One subsystem of Brevundimonas-naejangsanensis (paromita98/RECONSTRUCTION-OF-GENOME-SCALE-METABOLIC-MODEL), a genome-scale metabolic model of Brevundimonas naejangsanensis: 15 reactions and 1 gene.

reaction | equation | compartment | EC | gene rule | PMID
2-Chloro-2,5-dihydro-5-oxofuran-2-acetate lyase (decyclizing) | 2-Chloro-5-oxo-2,5-dihydrofuran-2-acetate ⇌ H+ + 3-Chloro-cis,cis-muconate | cytosol | 5.5.1.7 | NZ_CP032707_1_1314157_1315272 | -
rxn06910 | 3-Chloro-cis,cis-muconate ⇌ 4-Carboxymethylenebut-2-en-4-olide + Cl- | cytosol | 5.5.1.7 | NZ_CP032707_1_1314157_1315272 | -
rxn03693 | Cl- + trans-2-Chlorodienelactone ⇌ 2,5-Dichloro-cis,cis-muconate | cytosol | 5.5.1.7 | NZ_CP032707_1_1314157_1315272 | -
2-chloro-2,5-dihydro-5-oxofuran-2-acetate lyase | 2,3,5-Trichloro-cis,cis-muconate ⇌ Cl- + 2,5-Dichloro-carboxymethylenebut-2-en-4-olide | cytosol | 5.5.1.7 | NZ_CP032707_1_1314157_1315272 | -
2-chloro-2,5-dihydro-5-oxofuran-2-acetate lyase (decyclizing) | 2-Chloro-cis,cis-muconate ⇌ Cl- + trans-4-Carboxymethylenebut-2-en-4-olide | cytosol | 5.5.1.7 | NZ_CP032707_1_1314157_1315272 | -
2,3,5-trichlorodienelactone lyase (decyclizing) | Tetrachloro-cis,cis-muconate ⇌ Cl- + 2,3,5-Trichlorodienelactone | cytosol | 5.5.1.7 | NZ_CP032707_1_1314157_1315272 | -
chloromuconate cycloisomerase | 3,5-Dichloro-2-methylmuconolactone ⇌ H+ + Cl- + 3-Chloro-2-methyldienelactone | cytosol | 5.5.1.7 | NZ_CP032707_1_1314157_1315272 | -
chloromuconate cycloisomerase | 3,5-Dichloro-2-methylmuconate ⇌ Cl- + 2-Chloro-5-methyl-cis-dienelactone | cytosol | 5.5.1.7 | NZ_CP032707_1_1314157_1315272 | -
4-Methylmuconolactone lyase (decyclizing) | 4-Methylmuconolactone ⇌ H+ + 3-Methyl-cis,cis-muconate | cytosol | 5.5.1.1 | NZ_CP032707_1_1314157_1315272 | -
rxn04646 | H+ + O2 + NADH + Trichlorobenzene A → NAD + 3,4,6-Trichloro-cis-1,2-dihydroxycyclohexa-3,5-diene | cytosol | 1.14.12.26 | - | -
rxn04671 | H+ + O2 + NADH + Chlorobenzene → NAD + 3-Chloro-cis-1,2-dihydroxycyclohexa-3,5-diene | cytosol | 1.14.12.26 | - | -
5-fluoromuconolactone lyase (decyclizing) | H+ + 2-Fluoro-cis,cis-muconate → 5-Fluoromuconolactone | cytosol | 5.5.1.7 | NZ_CP032707_1_1314157_1315272 | -
chloromuconate chloromuconate | H+ + 3,5-Dichloro-2-methylmuconate ⇌ 3,5-Dichloro-2-methylmuconolactone | cytosol | 5.5.1.7 | NZ_CP032707_1_1314157_1315272 | -
RXN-9853 | H+ + O2 + NADH + 1,3-Dichlorobenzene → NAD + (1R,2S)-3,5-dichlorocyclohexa-3,5-diene-1,2-diol | cytosol | 1.14.12.26 | - | -
RXN-9878 | H+ + O2 + NADH + o-Dichlorobenzene → NAD + (1R,2S)-3,4-dichlorocyclohexa-3,5-diene-1,2-diol | cytosol | 1.14.12.26 | - | -

Subsystem: 2,5-dichlorotoluene degradation